Membrane Lipid Metabolism in Dorea formicigenerans ATCC 27755
Subsystem of Dorea formicigenerans ATCC 27755 (cgj-tang/MAMBO_MCMC_run), a genome-scale metabolic model of Dorea formicigenerans ATCC 27755. It holds 11 reactions and 6 genes.
The model file names no subsystems; reactions are grouped by the subsystem or pathway that their identifiers have in BiGG, VMH, KEGG or MetaCyc, so a group may be only a fragment of its pathway.

1. acetyl-CoA carboxylase, EC 6.4.1.2
   Acetyl-CoA + ATP + Bicarbonate → ADP + proton + Malonyl-CoA + hydrogenphosphate  (cytosol)
   Genes: g.1356.peg.208 [g29]

2. Malonyl-CoA-ACP transacylase, EC 2.3.1.85
   acyl carrier protein + Malonyl-CoA ⇌ Coenzyme A + Malonyl-[acyl-carrier protein]  (cytosol)
   Genes: g.1356.peg.893 [g7]

3. beta-ketoacyl-ACP synthase, EC 2.3.1.41
   Acetyl-ACP + proton + Malonyl-[acyl-carrier protein] → acyl carrier protein + Acetoacetyl-ACP + carbon dioxide  (cytosol)
   Genes: g.1356.peg.504 [g18] and g.1356.peg.615 [g17]

4. Acetyl-CoA ACP transacylase, EC 2.3.1.38
   acyl carrier protein + Acetyl-CoA ⇌ Acetyl-ACP + Coenzyme A  (cytosol)
   Genes: g.1356.peg.504 [g18] and g.1356.peg.615 [g17]

5. 3-hydroxyacyl-CoA dehydrogenase (acetoacetyl-CoA), EC 1.1.1.35
   Acetoacetyl-CoA + proton + Nicotinamide adenine dinucleotide - reduced ⇌ (S)-3-hydroxybutanoyl-CoA(4-) + Nicotinamide adenine dinucleotide  (cytosol)
   Genes: (g.1356.peg.2522 [g364] and Unknown [g10]) or g.1356.peg.2522 [g364]

6. 3-hydroxyacyl-CoA dehydrogenase (3-oxohexanoyl-CoA), EC 1.1.1.35
   3-Oxohexanoyl-CoA + proton + Nicotinamide adenine dinucleotide - reduced ⇌ (S)-3-Hydroxyhexanoyl-CoA + Nicotinamide adenine dinucleotide  (cytosol)
   Genes: (Unknown [g10] and g.1356.peg.2522 [g364]) or g.1356.peg.2522 [g364]

7. 3-hydroxyacyl-CoA dehydrogenase (3-oxooctanoyl-CoA), EC 1.1.1.35
   3-Oxooctanoyl-CoA + proton + Nicotinamide adenine dinucleotide - reduced ⇌ (S)-3-Hydroxyoctanoyl-CoA + Nicotinamide adenine dinucleotide  (cytosol)
   Genes: (Unknown [g10] and g.1356.peg.2522 [g364]) or g.1356.peg.2522 [g364]

8. 3-hydroxyacyl-CoA dehydrogenase (3-oxodecanoyl-CoA), EC 1.1.1.35
   3-Oxodecanoyl-CoA + proton + Nicotinamide adenine dinucleotide - reduced ⇌ (S)-3-Hydroxydecanoyl-CoA + Nicotinamide adenine dinucleotide  (cytosol)
   Genes: (g.1356.peg.2522 [g364] and Unknown [g10]) or g.1356.peg.2522 [g364]

9. 3-hydroxyacyl-CoA dehydrogenase (3-oxododecanoyl-CoA), EC 1.1.1.35
   3-Oxododecanoyl-CoA + proton + Nicotinamide adenine dinucleotide - reduced ⇌ (S)-3-Hydroxydodecanoyl-CoA + Nicotinamide adenine dinucleotide  (cytosol)
   Genes: (Unknown [g10] and g.1356.peg.2522 [g364]) or g.1356.peg.2522 [g364]

10. 3-hydroxyacyl-CoA dehydrogenase (3-oxotetradecanoyl-CoA), EC 1.1.1.35
   3-Oxotetradecanoyl-CoA + proton + Nicotinamide adenine dinucleotide - reduced ⇌ (S)-3-Hydroxytetradecanoyl-CoA + Nicotinamide adenine dinucleotide  (cytosol)
   Genes: (Unknown [g10] and g.1356.peg.2522 [g364]) or g.1356.peg.2522 [g364]

11. 3-hydroxyacyl-CoA dehydrogenase (3-oxohexadecanoyl-CoA), EC 1.1.1.35
   3-oxopalmitoyl-CoA(4-) + proton + Nicotinamide adenine dinucleotide - reduced ⇌ (S)-3-Hydroxyhexadecanoyl-CoA + Nicotinamide adenine dinucleotide  (cytosol)
   Genes: (Unknown [g10] and g.1356.peg.2522 [g364]) or g.1356.peg.2522 [g364]